ModelinRefCondition_25dhpp (SystemsBioinformatics/cbmpy): Transport
Organism: an organism or community that the file does not name
35 reactions.
The model file names no subsystems; reactions are grouped by the subsystem or pathway that their identifiers have in BiGG, VMH, KEGG or MetaCyc, so a group may be only a fragment of its pathway.

- Ethanol [periplasm] <=> Ethanol [cytosol]. ETOHtpp, no gene assigned.
- H+ [periplasm] + D-Fructose [periplasm] => H+ [cytosol] + D-Fructose [cytosol]. D-fructose transport in via proton symport (periplasm), no gene assigned.
- ATP [cytosol] + H2O [cytosol] + Sucrose [periplasm] => ADP [cytosol] + H+ [cytosol] + Phosphate [cytosol] + Sucrose [cytosol]. sucrose ABC transporter (periplasm), no gene assigned.
- H+ [periplasm] + Pyruvate [periplasm] <=> H+ [cytosol] + Pyruvate [cytosol]. pyruvate transport via diffusion (periplasm to cytosol), no gene assigned.
- H+ [periplasm] + Spermidine [periplasm] => H+ [cytosol] + Spermidine [cytosol]. spermidine transport in via proton symport, no gene assigned.
- H+ [periplasm] + 2-Oxoglutarate [periplasm] <=> H+ [cytosol] + 2-Oxoglutarate [cytosol]. alpha-ketoglutarate transport via diffusion (periplasm to cytosol), no gene assigned.
- ATP [cytosol] + H2O [cytosol] + Co2+ [periplasm] => ADP [cytosol] + H+ [cytosol] + Phosphate [cytosol] + Co2+ [cytosol]. Cobalt (Co+2) ABC transporter (periplasm), no gene assigned.
- H2O [cytosol] + L-Arginine [cytosol] + FAD [cytosol] => Ammonium [cytosol] + 5-Guanidino-2-oxopentanoate [cytosol] + FADH2 [extracellular space]. ARGDH, no gene assigned.
- Photon [extracellular space] <=> Photon [periplasm]. Photon transport ext, no gene assigned.
- Photon [periplasm] <=> Photon [cytosol]. Photon transport pp, no gene assigned.
- ATP [cytosol] + H2O [cytosol] + Cu2+ [periplasm] => ADP [cytosol] + H+ [cytosol] + Phosphate [cytosol] + Cu2+ [cytosol]. Copper (Cu+2) ABC transporter (periplasm), no gene assigned.
- ATP [cytosol] + H2O [cytosol] + Cu2+ [cytosol] => ADP [cytosol] + H+ [cytosol] + Phosphate [cytosol] + Cu2+ [thylakoid lumen]. Copper (Cu+2) ABC transporter (periplasm) (EC 3.6.3, 3.6.3.4), no gene assigned.
- 3 H+ [cytosol] + H2O [cytosol] + NADPH [cytosol] + Plastoquinone [thylakoid lumen] + CO2 [periplasm] => NADP+ [cytosol] + Bicarbonate [cytosol] + 3 H+ [thylakoid lumen] + Plastoquinol [thylakoid lumen]. Active co2 transporter facilitator (tilacoide), no gene assigned.
- H+ [periplasm] + Succinate [periplasm] <=> H+ [cytosol] + Succinate [cytosol]. succinate transport via diffusion (periplasm to cytosol), no gene assigned.
- Plastoquinone [periplasm] + FADH2 [extracellular space] => Plastoquinol [periplasm] + FAD [cytosol]. SUCD2pp, no gene assigned.
- ATP [cytosol] + H2O [cytosol] + Glycine [periplasm] => ADP [cytosol] + H+ [cytosol] + Phosphate [cytosol] + Glycine [cytosol]. glycine transport via ABC system, no gene assigned.
- 2-(beta-D-Glucosyl)-sn-glycerol [extracellular space] <=> 2-(beta-D-Glucosyl)-sn-glycerol [periplasm]. Glucosylglycerol transport via diffusion (extracellular to periplasm), no gene assigned.
- ATP [cytosol] + H2O [cytosol] + 2-(beta-D-Glucosyl)-sn-glycerol [periplasm] => ADP [cytosol] + H+ [cytosol] + Phosphate [cytosol] + 2-(beta-D-Glucosyl)-sn-glycerol [cytosol]. Glucosylglycerol ABC transporter (periplasm), no gene assigned.
- H+ [periplasm] + Citrate [periplasm] <=> H+ [cytosol] + Citrate [cytosol]. pyruvate transport via diffusion (periplasm to cytosol), no gene assigned.
- Plastoquinone [thylakoid lumen] + FADH2 [extracellular space] => Plastoquinol [thylakoid lumen] + FAD [cytosol]. SUCD2u, no gene assigned.
- nickel [extracellular space] <=> nickel [periplasm]. Ni (Ni+2) transport via diffusion (extracellular to periplasm), no gene assigned.
- ATP [cytosol] + H2O [cytosol] + nickel [periplasm] => ADP [cytosol] + H+ [cytosol] + Phosphate [cytosol] + nickel [cytosol]. Nickle (Ni+2) ABC transporter (periplasm), no gene assigned.
- ATP [cytosol] + H2O [cytosol] + L-Serine [periplasm] => ADP [cytosol] + H+ [cytosol] + Phosphate [cytosol] + L-Serine [cytosol]. L-serine transport via ABC system (periplasm), no gene assigned.
- H+ [cytosol] + NADH [cytosol] + Plastoquinone [periplasm] => NAD+ [cytosol] + Plastoquinol [periplasm]. NDH2_pp, no gene assigned.
- H+ [periplasm] + L-Malate [periplasm] <=> H+ [cytosol] + L-Malate [cytosol]. Malate transport via diffusion (periplasm to cytosol), no gene assigned.
- potassium [extracellular space] <=> potassium [periplasm]. Potasium transport via diffusion (extracellular to periplasm), no gene assigned.
- H+ [periplasm] + potassium [periplasm] => H+ [cytosol] + potassium [cytosol]. Potasium ireversible transport (periplasm), no gene assigned.
- H+ [periplasm] + L-Glutamate [periplasm] => H+ [cytosol] + L-Glutamate [cytosol]. TRAP system glutamate simport (periplasm), no gene assigned.
- H+ [periplasm] + Fumarate [periplasm] <=> H+ [cytosol] + Fumarate [cytosol]. fumarate transport via diffusion (periplasm to cytosol), no gene assigned.
- 3 H+ [cytosol] + H2O [cytosol] + NADPH [cytosol] + Plastoquinone [periplasm] + CO2 [periplasm] => NADP+ [cytosol] + Bicarbonate [cytosol] + 3 H+ [periplasm] + Plastoquinol [periplasm]. Active co2 transporter facilitator (periplasm), no gene assigned.
- O2 [periplasm] <=> O2 [cytosol]. O2 transport (diffusion), pp, no gene assigned.
- Peptidoglycan subunit of Synechocystis sp. PCC8603 [periplasm] + 0.83 ATP [cytosol] + 0.83 H2O [cytosol] => 0.83 ADP [cytosol] + 0.83 Phosphate [cytosol] + 0.83 H+ [cytosol] + Biomass Peptidoglycan [periplasm]. BiomassPept, no gene assigned.
- butane-2,3-diol [extracellular space] <=> butane-2,3-diol [periplasm]. 23DBtex, no gene assigned.
- butane-2,3-diol [periplasm] <=> butane-2,3-diol [cytosol]. 23DBtpp, no gene assigned.
- ATP [cytosol] + H2O [cytosol] + Fe3+ [periplasm] => ADP [cytosol] + H+ [cytosol] + Phosphate [cytosol] + Fe3+ [cytosol]. iron (III) transport via ABC system (EC 3.6.3.30), no gene assigned.